filtered-Reactions.tbl (DriesClose/Validation-PaRMMoSaHN): phosphopantothenate biosynthesis I
Organism: an organism or community that the file does not name
6 reactions and 3 genes.

reaction | equation | compartment | EC | gene rule | PMID
rxn00905_c0: 2-dehydropantoate formaldehyde-lyase (3-methyl-2-oxobutanoate-forming) | Formaldehyde + 3-Methyl-2-oxobutanoate → 2-Dehydropantoate | cytosol | 2.1.2.11 | HFBJIN_13620 | -
rxn00912_c0: 5,10-Methylenetetrahydrofolate:3-methyl-2-oxobutanoate hydroxymethyltransferase | H2O + 5-10-Methylenetetrahydrofolate + 3-Methyl-2-oxobutanoate ⇌ Tetrahydrofolate + 2-Dehydropantoate | cytosol | 2.1.2.11 | HFBJIN_13620 | -
rxn01791_c0: (R)-Pantoate:beta-alanine ligase (AMP-forming) | ATP + beta-Alanine + Pantoate → PPi + 2 H+ + AMP + PAN | cytosol | 6.3.2.1 | HFBJIN_13615 | -
rxn12510_c0: ATP:pantothenate 4'-phosphotransferase | ATP + PAN → H+ + ADP + 4-phosphopantothenate | cytosol | 2.7.1.33 | HFBJIN_00615 | -
rxn02128_c0: ATP:pantothenate 4'-phosphotransferase | ATP + Pantetheine → H+ + ADP + Phosphopantetheine | cytosol | 2.7.1.33 | HFBJIN_00615 | -
rxn03047_c0: ATP:pantothenate 4'-phosphotransferase | ATP + N-Pantothenoylcysteine → H+ + ADP + (R)-4'-Phosphopantothenoyl-L-cysteine | cytosol | 2.7.1.33 | HFBJIN_00615 | -

Genes: HFBJIN_13620, HFBJIN_13615, HFBJIN_00615